Porphyrin and chlorophyll metabolism in Shewanella piezotolerans (strain WP3 / JCM 13877)
Subsystem of Path2Models BMID000000140839, a genome-scale metabolic model of Shewanella piezotolerans (strain WP3 / JCM 13877). It holds 37 reactions and 66 genes.
The model assigns no subsystems; reactions are grouped by the KEGG pathway of their KEGG reaction, so a group may be only a fragment of its pathway. Arrows are two-way because the pipeline did not curate directions.

1. protoheme IX farnesyltransferase, EC 2.5.1.-
   H2O + heme b + Farnesyl diphosphate <-> diphosphate(3-) + ferroheme o  (intracellular)
   Genes: swp_1427 or swp_4836 or MetaCyc_GH6V_1375_MONOMER or MetaCyc_GH6V_4680_MONOMER

2. R07412
   ferroheme o <-> heme a  (intracellular)
   Genes: swp_4835

3. L-glutamate:tRNA(Glu) ligase (AMP-forming), EC 6.1.1.17, 6.1.1.24
   ATP + L-glutamate + tRNA(Glu) <-> diphosphate(3-) + AMP + L-glutamyl-tRNA(Glu)  (intracellular)
   Genes: swp_1661 or MetaCyc_GH6V_4254_MONOMER or MetaCyc_GH6V_1608_MONOMER

4. L-glutamate-semialdehyde: NADP+ oxidoreductase(L-glutamyl-tRNA(Glu)-forming), EC 1.2.1.70
   H(+) + NADPH + L-glutamyl-tRNA(Glu) <-> (S)-4-amino-5-oxopentanoic acid zwitterion + NADP(+) + tRNA(Glu)  (intracellular)
   Genes: swp_3892 or MetaCyc_GH6V_3786_MONOMER

5. (S)-4-Amino-5-oxopentanoate 4,5-aminomutase, EC 5.4.3.8
   5-aminolevulinate <-> (S)-4-amino-5-oxopentanoic acid zwitterion  (intracellular)
   Genes: swp_0974 or swp_1129 or MetaCyc_GH6V_938_MONOMER or MetaCyc_GH6V_1087_MONOMER

6. R05222, EC 2.7.7.62
   H(+) + GTP + adenosylcobinamide phosphate(1-) <-> diphosphate(3-) + adenosylcobinamide-GDP  (intracellular)
   Genes: swp_0998 or MetaCyc_GH6V_962_MONOMER

7. R05223, EC 2.7.8.26
   H(+) + GMP(3-) + adenosylcobalamin <-> adenosylcobinamide-GDP + alpha-ribazole  (intracellular)
   Genes: swp_0997 or MetaCyc_GH6V_961_MONOMER

8. R04594, EC 3.1.3.73
   alpha-ribazole + phosphate <-> alpha-ribazole 5'-phosphate(2-) + H2O  (intracellular)
   Genes: MetaCyc_GH6V_957_MONOMER

9. Nicotinate-nucleotide:dimethylbenzimidazole phospho-D-ribosyltransferase, EC 2.4.2.21
   H(+) + alpha-ribazole 5'-phosphate(2-) + nicotinate <-> 5,6-dimethylbenzimidazole + nicotinate beta-D-ribonucleotide  (intracellular)
   Genes: swp_0996 or MetaCyc_GH6V_960_MONOMER

10. protoheme ferro-lyase (protoporphyrin-forming), EC 4.99.1.1
   2 H(+) + heme b <-> Fe(2+) + Protoporphyrin  (intracellular)
   Genes: swp_1736 or swp_3670 or MetaCyc_GH6V_1684_MONOMER or MetaCyc_GH6V_3574_MONOMER

11. Fe(II):oxygen oxidoreductase, EC 1.16.3.1
   4 H(+) + 4 Fe(2+) + dioxygen <-> 4 Fe(3+) + 2 H2O  (intracellular)
   Genes: swp_0167

12. S-Adenosyl-L-methionine:uroporphyrin-III C-methyltransferase, EC 4.99.1.4
   H(+) + 2 H(+) + siroheme <-> Fe(2+) + sirohydrochlorin  (intracellular)
   Genes: swp_1684 or MetaCyc_GH6V_1630_MONOMER

13. S-Adenosyl-L-methionine:uroporphyrin-III C-methyltransferase, EC 1.3.1.76, 2.1.1.107
   H(+) + NADH(2-) + sirohydrochlorin <-> NAD(+) + dihydrosirohydrochlorin  (intracellular)
   Genes: swp_1684

14. S-adenosyl-L-methionine:uroporphyrin-III C-methyltransferase, EC 2.1.1.107
   H(+) + 2 S-adenosyl-L-homocysteine + dihydrosirohydrochlorin <-> 2 S-adenosyl-L-methionine + uroporphyrinogen III(8-)  (intracellular)
   Genes: swp_0399 or swp_2921 or swp_4059

15. coproporphyrinogen-III:S-adenosyl-L-methionine oxidoreductase(decarboxylating), EC 1.3.99.22
   2 CO(2) + 2 5'-deoxyadenosine + protoporphyrinogen(2-) + 2 L-methionine zwitterion <-> 2 S-adenosyl-L-methionine + coproporphyrinogen III(4-)  (intracellular)
   Genes: swp_3679 or swp_3985 or swp_5079 or swp_0064 or MetaCyc_GH6V_3875_MONOMER or MetaCyc_GH6V_4866_MONOMER or MetaCyc_GH6V_3583_MONOMER

16. S-adenosyl-L-methionine:precorrin-4 C11 methyltransferase, EC 2.1.1.133
   H(+) + precorrin-5(8-) + S-adenosyl-L-homocysteine <-> precorrin-4(8-) + S-adenosyl-L-methionine  (intracellular)
   Genes: MetaCyc_GH6V_3947_MONOMER

17. Coproporphyrinogen:oxygen oxidoreductase(decarboxylating), EC 1.3.3.3
   2 H(+) + dioxygen + coproporphyrinogen III(4-) <-> 2 CO(2) + 2 H2O + protoporphyrinogen(2-)  (intracellular)
   Genes: swp_0064 or swp_3679 or swp_3985 or swp_5079 or MetaCyc_GH6V_3875_MONOMER or MetaCyc_GH6V_4866_MONOMER or MetaCyc_GH6V_64_MONOMER or MetaCyc_GH6V_4928_MONOMER

18. Uroporphyrinogen-III carboxy-lyase, EC 4.1.1.37
   4 H(+) + uroporphyrinogen III(8-) <-> 4 CO(2) + coproporphyrinogen III(4-)  (intracellular)
   Genes: swp_4737 or MetaCyc_GH6V_4590_MONOMER

19. Uroporphyrinogen I carboxy-lyase, EC 4.1.1.37
   4 H(+) + uroporphyrinogen I <-> 4 CO(2) + coproporphyrinogen I  (intracellular)
   Genes: swp_4737 or MetaCyc_GH6V_4590_MONOMER

20. protoporphyrinogen IX:menaquinone oxidoreductase, EC 1.3.5.3
   Protoporphyrin + 3 Menaquinol <-> protoporphyrinogen(2-) + 3 Menaquinone  (intracellular)
   Genes: swp_0049 or swp_0051 or swp_4046

21. protoporphyrinogen-IX:oxygen oxidoreductase, EC 1.3.3.4
   3 hydrogen peroxide + Protoporphyrin <-> protoporphyrinogen(2-) + 3 dioxygen  (intracellular)
   Genes: swp_0049 or swp_0051 or swp_4046 or MetaCyc_GH6V_390_MONOMER or MetaCyc_GH6V_50_MONOMER or MetaCyc_GH6V_52_MONOMER or MetaCyc_GH6V_3934_MONOMER

22. Hydroxymethylbilane hydro-lyase(cyclizing), EC 4.2.1.75
   H2O + uroporphyrinogen III(8-) <-> preuroporphyrinogen(8-)  (intracellular)
   Genes: swp_0400

23. porphobilinogen:(4-[2-carboxyethyl]-3-[carboxymethyl]pyrrol-2-yl)methyltransferase (hydrolysing), EC 2.5.1.61, 4.2.1.24, 4.3.1.8
   H2O + 4 porphobilinogen(1-) <-> 4 NH4(+) + preuroporphyrinogen(8-)  (intracellular)
   Genes: swp_0402

24. NADH:cob(III)alamine oxidoreductase, EC 1.16.1.3
   H(+) + 2 H2O + NAD(+) + 2 cob(II)alamin <-> 2 H(+) + NADH(2-) + 2 hydroxocobalamin  (intracellular)
   Genes: swp_4642

25. 5-aminolevulinate hydro-lyase (adding 5-aminolevulinate and cyclizing; porphobilinogen-forming), EC 4.2.1.24
   H(+) + 2 H2O + porphobilinogen(1-) <-> 2 5-aminolevulinate  (intracellular)
   Genes: swp_0440 or MetaCyc_GH6V_431_MONOMER

26. ATP:cob(I)yrinic acid-a,c-diamide Cobeta-adenosyltransferase, EC 2.5.1.17
   H(+) + ATP + Cob(I)yrinate a,c diamide <-> adenosylcob(III)yrinate a,c-diamide + triphosphate(4-)  (intracellular)
   Genes: swp_1000

27. R05225, EC 6.3.5.10
   4 H(+) + 4 ADP + adenosylcobyrate + 4 L-glutamate + 4 phosphate <-> adenosylcob(III)yrinate a,c-diamide + 4 H2O + 4 ATP + 4 L-glutamine zwitterion  (intracellular)
   Genes: swp_0999 or MetaCyc_GH6V_963_MONOMER

28. R05224, EC 6.3.5.9
   2 H2O + 2 ATP + 2 L-glutamine zwitterion + hydrogenobyrinate <-> 2 H(+) + 2 ADP + 2 L-glutamate + 2 phosphate + hydrogenobyrinate a,c-diamide  (intracellular)
   Genes: MetaCyc_GH6V_1387_MONOMER or MetaCyc_GH6V_1486_MONOMER or MetaCyc_GH6V_1493_MONOMER or MetaCyc_GH6V_2778_MONOMER or MetaCyc_GH6V_5023_MONOMER

29. hydrogenobyrinic-acid-a,c-diamide:cobalt cobalt-ligase (ADP-forming), EC 6.6.1.2
   H2O + ATP + Co(2+) + hydrogenobyrinate a,c-diamide <-> 3 H(+) + ADP + phosphate + cob(II)yrinic acid a,c diamide(4-)  (intracellular)

30. ATP:cobinamide Cobeta-adenosyltransferase, EC 2.5.1.17
   H(+) + cob(I)inamide + ATP <-> triphosphate(4-) + adenosylcobinamide  (intracellular)
   Genes: swp_1000 or MetaCyc_GH6V_964_MONOMER

31. R05221, EC 2.7.1.156
   H(+) + ADP + adenosylcobinamide phosphate(1-) <-> ATP + adenosylcobinamide  (intracellular)
   Genes: swp_0998

32. R06558, EC 2.7.1.156
   H(+) + GTP + adenosylcobinamide <-> H(+) + GDP(2-) + adenosylcobinamide phosphate(1-)  (intracellular)
   Genes: swp_0998

33. adenosylcobyric acid:(R)-1-aminopropan-2-yl phosphate ligase, EC 6.3.1.10
   H(+) + ADP + adenosylcobinamide phosphate(1-) + phosphate <-> (R)-1-ammoniopropan-2-yl phosphate(1-) + ATP + adenosylcobyrate  (intracellular)
   Genes: swp_3831 or MetaCyc_GH6V_3726_MONOMER

34. adenosylcobyric acid:(R)-1-aminopropan-2-ol ligase (ADP-forming), EC 6.3.1.10
   H(+) + adenosylcobinamide + ADP + phosphate <-> (2R)-2-hydroxypropylammonium + ATP + adenosylcobyrate  (intracellular)
   Genes: swp_3831

35. adenosylcobinamide amidohydrolase, EC 3.5.1.90
   H2O + adenosylcobinamide <-> (2R)-2-hydroxypropylammonium + adenosylcobyrate  (intracellular)
   Genes: swp_3831

36. ATP:cob(I)alamin Co-beta-adenosyltransferase, EC 2.5.1.17
   H(+) + ATP + cob(I)alamin <-> triphosphate(4-) + adenosylcobalamin  (intracellular)
   Genes: MetaCyc_GH6V_964_MONOMER

37. Precorrin 8X 11,12-methylmutase, EC 5.4.1.2
   H(+) + precorrin-8X(7-) <-> hydrogenobyrinate  (intracellular)